# Metabolic pathways - Serratia sp. FGI94 (part 6 of 10)
KEGG pathway smaf01100
Organism: Serratia sp. FGI94 (Prokaryotes > Bacteria > Enterobacteria > Serratia)
Genes are placed on KEGG's reference pathway by orthology. The organism may not use every step.

## Methionine biosynthesis, aspartate => homoserine => methionine (module M00017, partly present)
4) L-Homoserine <=> O-Succinyl-L-homoserine. Succinyl-CoA + L-Homoserine <=> CoA + O-Succinyl-L-homoserine (R01777, EC 2.3.1.46). Catalysed by homoserine O-succinyltransferase/O-acetyltransferase: D781_4221.
5) O-Succinyl-L-homoserine <=> L-Cystathionine. Reaction R03260. No gene is listed for this step.
6) From the product of step 3: L-Homoserine <=> O-Phospho-L-homoserine. Reaction R01771 (D781_0634), as in step 4 of module M00018.
7) O-Phospho-L-homoserine <=> L-Cystathionine. Reaction R13363. No gene is listed for this step.
8) L-Cystathionine <=> L-Homocysteine. L-Cystathionine + H2O <=> L-Homocysteine + Ammonia + Pyruvate (R01286, EC 4.4.1.13). Catalysed by cysteine-S-conjugate beta-lyase: D781_3975; cysteine-S-conjugate beta-lyase: D781_0060, D781_2376, D781_2534.
9) L-Homocysteine <=> L-Methionine. 5-Methyltetrahydrofolate + L-Homocysteine <=> Tetrahydrofolate + L-Methionine (R00946, EC 2.1.1.13). Catalysed by 5-methyltetrahydrofolate--homocysteine methyltransferase: D781_4212. Alternatively: 5-Methyltetrahydropteroyltri-L-glutamate + L-Homocysteine <=> Tetrahydropteroyltri-L-glutamate + L-Methionine (R04405, EC 2.1.1.14). Catalysed by 5-methyltetrahydropteroyltriglutamate--homocysteine methyltransferase: D781_0208, D781_1398.

## Pimeloyl-ACP biosynthesis, BioC-BioH pathway, malonyl-ACP => pimeloyl-ACP (module M00572, partly present)
1) Malonyl-[acyl-carrier protein] <=> Malonyl-[acp] methyl ester. S-Adenosyl-L-methionine + Malonyl-[acyl-carrier protein] <=> S-Adenosyl-L-homocysteine + Malonyl-[acp] methyl ester (R09543, EC 2.1.1.197). Catalysed by malonyl-CoA O-methyltransferase: D781_1239.
2) Malonyl-[acp] methyl ester <=> 3-Ketoglutaryl-[acp] methyl ester. Malonyl-[acp] methyl ester + Malonyl-[acyl-carrier protein] <=> 3-Ketoglutaryl-[acp] methyl ester + CO2 + Acyl-carrier protein (R10115, EC 2.3.1.179, 2.3.1.41). Catalysed by 3-oxoacyl-[acyl-carrier-protein] synthase I: D781_0866, D781_3155; 3-oxoacyl-[acyl-carrier-protein] synthase II: D781_0869, D781_1818, D781_3609.
3) 3-Ketoglutaryl-[acp] methyl ester <=> 3-Hydroxyglutaryl-[acp] methyl ester. 3-Ketoglutaryl-[acp] methyl ester + NADPH + H+ <=> 3-Hydroxyglutaryl-[acp] methyl ester + NADP+ (R10116, EC 1.1.1.100). Catalysed by 3-oxoacyl-[acyl-carrier protein] reductase: D781_0567, D781_0868, D781_1374, D781_1816, D781_2161, D781_2221, D781_2325, D781_3606, D781_3800, D781_3871, D781_3899.
4) 3-Hydroxyglutaryl-[acp] methyl ester <=> Enoylglutaryl-[acp] methyl ester. 3-Hydroxyglutaryl-[acp] methyl ester <=> Enoylglutaryl-[acp] methyl ester + H2O (R10117, EC 4.2.1.59). Catalysed by 3-hydroxyacyl-[acyl-carrier-protein] dehydratase: D781_2222, D781_3517, D781_3912.
5) Enoylglutaryl-[acp] methyl ester <=> Glutaryl-[acp] methyl ester. Reaction R10118. No gene is listed for this step.
6) Glutaryl-[acp] methyl ester <=> 3-Ketopimeloyl-[acp] methyl ester. Glutaryl-[acp] methyl ester + Malonyl-[acyl-carrier protein] <=> 3-Ketopimeloyl-[acp] methyl ester + CO2 + Acyl-carrier protein (R10119, EC 2.3.1.179, 2.3.1.41). Catalysed by 3-oxoacyl-[acyl-carrier-protein] synthase I: D781_0866, D781_3155; 3-oxoacyl-[acyl-carrier-protein] synthase II: D781_0869, D781_1818, D781_3609.
7) 3-Ketopimeloyl-[acp] methyl ester <=> 3-Hydroxypimeloyl-[acp] methyl ester. 3-Ketopimeloyl-[acp] methyl ester + NADPH + H+ <=> 3-Hydroxypimeloyl-[acp] methyl ester + NADP+ (R10120, EC 1.1.1.100). Catalysed by 3-oxoacyl-[acyl-carrier protein] reductase: D781_0567, D781_0868, D781_1374, D781_1816, D781_2161, D781_2221, D781_2325, D781_3606, D781_3800, D781_3871, D781_3899.
8) 3-Hydroxypimeloyl-[acp] methyl ester <=> Enoylpimeloyl-[acp] methyl ester. 3-Hydroxypimeloyl-[acp] methyl ester <=> Enoylpimeloyl-[acp] methyl ester + H2O (R10121, EC 4.2.1.59). Catalysed by 3-hydroxyacyl-[acyl-carrier-protein] dehydratase: D781_2222, D781_3517, D781_3912.
9) Enoylpimeloyl-[acp] methyl ester <=> Pimeloyl-[acyl-carrier protein] methyl ester. Reaction R10122. No gene is listed for this step.
10) Pimeloyl-[acyl-carrier protein] methyl ester <=> Pimeloyl-[acyl-carrier protein]. Pimeloyl-[acyl-carrier protein] methyl ester + H2O <=> Pimeloyl-[acyl-carrier protein] + Methanol (R09725, EC 3.1.1.85). Catalysed by pimeloyl-[acyl-carrier protein] methyl ester esterase: D781_4348.

## Methylcitrate cycle (module M00982, partly present)
1) Oxaloacetate + Propanoyl-CoA <=> 2-Methylcitrate. Reaction R00931. No gene is listed for this step.
2) 2-Methylcitrate <=> 2-Methyl-trans-aconitate. Reaction R11263. No gene is listed for this step.
3) 2-Methyl-trans-aconitate <=> (Z)-But-2-ene-1,2,3-tricarboxylate. Reaction R11264. No gene is listed for this step.
4) (Z)-But-2-ene-1,2,3-tricarboxylate <=> (2S,3R)-3-Hydroxybutane-1,2,3-tricarboxylate. (2S,3R)-3-Hydroxybutane-1,2,3-tricarboxylate <=> (Z)-But-2-ene-1,2,3-tricarboxylate + H2O (R04425, EC 4.2.1.99). Catalysed by aconitate hydratase 2 / 2-methylisocitrate dehydratase: D781_3745; aconitate hydratase A / 2-methylisocitrate dehydratase: D781_2403.
5) (2S,3R)-3-Hydroxybutane-1,2,3-tricarboxylate <=> Succinate. (2S,3R)-3-Hydroxybutane-1,2,3-tricarboxylate <=> Pyruvate + Succinate (R00409, EC 4.1.3.30). Catalysed by isocitrate/methylisocitrate lyase: D781_4219.
6) Succinate <=> Fumarate. Reaction R02164 (D781_1187, D781_1188, D781_1185, D781_1186, D781_0319, D781_0318, D781_0317, D781_0316), as in step 8 of module M00009.
7) Fumarate <=> (S)-Malate. Reaction R01082 (D781_3759, D781_2370), as in step 9 of module M00009.
8) (S)-Malate <=> Oxaloacetate. Reaction R00342 (D781_0371), as in step 10 of module M00009. Alternatively: Reaction R00361 (D781_1444), as in step 10 of module M00009.

## Purine degradation, xanthine => urea (module M00546, partly present)
1) Xanthine <=> Urate. Reaction R02103 (D781_2350, D781_2349), as in step 7 of module M00958.
2) Urate <=> 5-Hydroxyisourate. Urate + NADH + H+ + Oxygen <=> 5-Hydroxyisourate + NAD+ + H2O (R09514, EC 1.14.13.113). Catalysed by FAD-dependent urate hydroxylase: D781_1702.
3) 5-Hydroxyisourate <=> 5-Hydroxy-2-oxo-4-ureido-2,5-dihydro-1H-imidazole-5-carboxylate. 5-Hydroxyisourate + H2O <=> 5-Hydroxy-2-oxo-4-ureido-2,5-dihydro-1H-imidazole-5-carboxylate (R06601, EC 3.5.2.17). Catalysed by 5-hydroxyisourate hydrolase: D781_1705.
4) 5-Hydroxy-2-oxo-4-ureido-2,5-dihydro-1H-imidazole-5-carboxylate <=> (S)-Allantoin. 5-Hydroxy-2-oxo-4-ureido-2,5-dihydro-1H-imidazole-5-carboxylate <=> (S)-Allantoin + CO2 (R06604, EC 4.1.1.97). Catalysed by 2-oxo-4-hydroxy-4-carboxy-5-ureidoimidazoline decarboxylase: D781_1704.
5) (S)-Allantoin <=> Allantoate. (S)-Allantoin + H2O <=> Allantoate (R02425, EC 3.5.2.5). Catalysed by allantoinase: D781_1709.
6) Allantoate <=> Urea. Reaction R02422. No gene is listed for this step.

## Galactonate degradation, De Ley-Doudoroff pathway, galactonate => glycerate-3P (module M00552, partly present)
1) D-Galactonate <=> 2-Dehydro-3-deoxy-D-galactonate. Reaction R03033. No gene is listed for this step.
2) 2-Dehydro-3-deoxy-D-galactonate <=> 2-Dehydro-3-deoxy-6-phospho-D-galactonate. ATP + 2-Dehydro-3-deoxy-D-galactonate <=> ADP + 2-Dehydro-3-deoxy-6-phospho-D-galactonate (R03387, EC 2.7.1.58). Catalysed by 2-dehydro-3-deoxygalactonokinase: D781_2937.
3) 2-Dehydro-3-deoxy-6-phospho-D-galactonate <=> D-Glyceraldehyde 3-phosphate. 2-Dehydro-3-deoxy-6-phospho-D-galactonate <=> Pyruvate + D-Glyceraldehyde 3-phosphate (R01064, EC 4.1.2.21). Catalysed by 2-dehydro-3-deoxyphosphogalactonate aldolase: D781_2938.
4) D-Glyceraldehyde 3-phosphate <=> 3-Phospho-D-glyceroyl phosphate. Reaction R01061 (D781_2316, D781_2475), as in step 6 of module M00001.
5) 3-Phospho-D-glyceroyl phosphate <=> 3-Phospho-D-glycerate. Reaction R01512 (D781_3668), as in step 7 of module M00001.

## Galacturonate degradation, bacteria, galacturonate => pyruvate + glyceraldehyde-3P (module M00631, partly present)
1) D-Galacturonate <=> D-Tagaturonate (R01983, EC 5.3.1.12). Catalysed by glucuronate isomerase: D781_4046.
2) D-Tagaturonate <=> D-Altronate. Reaction R02555. No gene is listed for this step.
3) D-Altronate <=> 2-Dehydro-3-deoxy-D-gluconate. D-Altronate <=> 2-Dehydro-3-deoxy-D-gluconate + H2O (R01540, EC 4.2.1.7). Catalysed by altronate hydrolase: D781_4045.
4) 2-Dehydro-3-deoxy-D-gluconate <=> 2-Dehydro-3-deoxy-6-phospho-D-gluconate. Reaction R01541 (D781_0016, D781_4409), as in step 4 of module M00061.
5) 2-Dehydro-3-deoxy-6-phospho-D-gluconate <=> Pyruvate + D-Glyceraldehyde 3-phosphate. Reaction R05605 (D781_2510, D781_4217), as in step 5 of module M00061.

## Cysteine biosynthesis, methionine => cysteine (module M00609, partly present)
1) L-Methionine <=> S-Adenosyl-L-methionine. Reaction R00177 (D781_3695), as in step 1 of module M00034.
2) S-Adenosyl-L-methionine <=> S-Adenosyl-L-homocysteine. Reaction R10404. No gene is listed for this step.
3) S-Adenosyl-L-homocysteine <=> S-Ribosyl-L-homocysteine. S-Adenosyl-L-homocysteine + H2O <=> S-Ribosyl-L-homocysteine + Adenine (R00194, EC 3.2.2.9). Catalysed by adenosylhomocysteine nucleosidase: D781_0740.
4) S-Ribosyl-L-homocysteine <=> L-Homocysteine. S-Ribosyl-L-homocysteine <=> (S)-4,5-Dihydroxypentane-2,3-dione + L-Homocysteine (R01291, EC 4.4.1.21). Catalysed by S-ribosylhomocysteine lyase: D781_0805.
5) L-Homocysteine <=> L-Cystathionine. Reaction R10305. No gene is listed for this step.
6) L-Cystathionine <=> L-Cysteine. Reaction R01001 (D781_1540), as in step 2 of module M00338.

## GABA (gamma-Aminobutyrate) shunt (module M00027, partly present)
1) L-Glutamate <=> 4-Aminobutanoate. Reaction R00261. No gene is listed for this step.
2) 4-Aminobutanoate <=> Succinate semialdehyde. 4-Aminobutanoate + 2-Oxoglutarate <=> Succinate semialdehyde + L-Glutamate (R01648, EC 2.6.1.19). Catalysed by 4-aminobutyrate aminotransferase: D781_4034.
3) Succinate semialdehyde <=> Succinate. Succinate semialdehyde + NAD+ + H2O <=> Succinate + NADH + H+ (R00713, EC 1.2.1.16). Catalysed by succinate-semialdehyde dehydrogenase / glutarate-semialdehyde dehydrogenase: D781_2242, D781_4033. Alternatively: Succinate semialdehyde + NADP+ + H2O <=> Succinate + NADPH + H+ (R00714, EC 1.2.1.16, 1.2.1.79). Catalysed by succinate-semialdehyde dehydrogenase / glutarate-semialdehyde dehydrogenase: D781_2242, D781_4033.

## C1-unit interconversion, prokaryotes (module M00140, partly present)
1) Tetrahydrofolate <=> 5,10-Methylenetetrahydrofolate. Reaction R00945 (D781_3043, D781_3383), as in step 4 of module M00975.
2) 5,10-Methylenetetrahydrofolate <=> 5,10-Methenyltetrahydrofolate. 5,10-Methylenetetrahydrofolate + NADP+ <=> 5,10-Methenyltetrahydrofolate + NADPH (R01220, EC 1.5.1.5). Catalysed by methylenetetrahydrofolate dehydrogenase (NADP+) / methenyltetrahydrofolate cyclohydrolase: D781_1092.
3) 5,10-Methenyltetrahydrofolate <=> 10-Formyltetrahydrofolate. 5,10-Methenyltetrahydrofolate + H2O <=> 10-Formyltetrahydrofolate + H+ (R01655, EC 3.5.4.9). Catalysed by methylenetetrahydrofolate dehydrogenase (NADP+) / methenyltetrahydrofolate cyclohydrolase: D781_1092.
4) 10-Formyltetrahydrofolate <=> Tetrahydrofolate. Reaction R00943. No gene is listed for this step.

## Isoleucine biosynthesis, pyruvate => 2-oxobutanoate (module M00535, partly present)
1) Pyruvate <=> (R)-2-Methylmalate. Reaction R07399. No gene is listed for this step.
2) (R)-2-Methylmalate <=> 2-Methylmaleate. (R)-2-Methylmalate <=> 2-Methylmaleate + H2O (R03896, EC 4.2.1.35). Catalysed by 3-isopropylmalate/(R)-2-methylmalate dehydratase large subunit: D781_0697; 3-isopropylmalate/(R)-2-methylmalate dehydratase small subunit: D781_0696.
3) 2-Methylmaleate <=> D-erythro-3-Methylmalate. 2-Methylmaleate + H2O <=> D-erythro-3-Methylmalate (R03898, EC 4.2.1.35). Catalysed by 3-isopropylmalate/(R)-2-methylmalate dehydratase large subunit: D781_0697; 3-isopropylmalate/(R)-2-methylmalate dehydratase small subunit: D781_0696.
4) D-erythro-3-Methylmalate <=> 2-Oxobutanoate. 2-Oxobutanoate + CO2 + NADH + H+ <=> D-erythro-3-Methylmalate + NAD+ (R00994, EC 1.1.1.85). Catalysed by 3-isopropylmalate dehydrogenase: D781_0698.

## Glycogen degradation, glycogen => glucose-6P (module M00855, partly present)
1) Starch <=> D-Glucose 1-phosphate. Starch + Orthophosphate <=> Amylose + D-Glucose 1-phosphate (R02111, EC 2.4.1.1). Catalysed by glycogen phosphorylase: D781_4352; 4-alpha-glucanotransferase: D781_4351.
2) D-Glucose 1-phosphate <=> D-Glucose 6-phosphate (R08639, EC 5.4.2.2). Catalysed by phosphoglucomutase: D781_1163.

## GDP-DDmanHep biosynthesis, sedoheptulose-7P => GDP-DDmanHep (module M01028, partly present)
1) Sedoheptulose 7-phosphate <=> D-glycero-alpha-D-manno-Heptose 7-phosphate (R09769, EC 5.3.1.28). Catalysed by D-sedoheptulose 7-phosphate isomerase: D781_0898.
2) D-glycero-alpha-D-manno-Heptose 7-phosphate <=> D-glycero-alpha-D-manno-Heptose 1,7-bisphosphate. Reaction R09770. No gene is listed for this step.
3) D-glycero-alpha-D-manno-Heptose 1,7-bisphosphate <=> D-glycero-alpha-D-manno-Heptose 1-phosphate. D-glycero-alpha-D-manno-Heptose 1,7-bisphosphate + H2O <=> D-glycero-alpha-D-manno-Heptose 1-phosphate + Orthophosphate (R09771, EC 3.1.3.83). Catalysed by D-glycero-D-manno-heptose 1,7-bisphosphate phosphatase: D781_3493.
4) D-glycero-alpha-D-manno-Heptose 1-phosphate <=> GDP-D-glycero-alpha-D-manno-heptose. Reaction R09772. No gene is listed for this step.

## Further reactions
3-Oxopropanoate <=> 3-Hydroxypropanoate. 3-Hydroxypropanoate + NADP+ <=> 3-Oxopropanoate + NADPH + H+ (R09289, EC 1.1.1.-). Catalysed by 3-hydroxy acid dehydrogenase / malonic semialdehyde reductase: D781_2354.
3-Hydroxypropionyl-CoA <=> Propenoyl-CoA. 3-Hydroxypropionyl-CoA <=> Propenoyl-CoA + H2O (R03045, EC 4.2.1.17). Catalysed by enoyl-CoA hydratase: D781_2885; 3-hydroxyacyl-CoA dehydrogenase / enoyl-CoA hydratase / 3-hydroxybutyryl-CoA epimerase: D781_3165; 3-hydroxyacyl-CoA dehydrogenase / enoyl-CoA hydratase / 3-hydroxybutyryl-CoA epimerase / enoyl-CoA isomerase: D781_0228.
Propenoyl-CoA <=> Propanoyl-CoA. Propanoyl-CoA + NADP+ <=> Propenoyl-CoA + NADPH + H+ (R00919, EC 1.3.1.-). Catalysed by acrylyl-CoA reductase (NADPH): D781_4145.
Acetaldehyde <=> Acetyl-CoA. Acetaldehyde + CoA + NAD+ <=> Acetyl-CoA + NADH + H+ (R00228, EC 1.2.1.10). Catalysed by acetaldehyde dehydrogenase (acetylating): D781_0480; acetaldehyde dehydrogenase / alcohol dehydrogenase: D781_2447.
3-Oxo-OPC8-CoA <=> OPC6-CoA. OPC6-CoA + Acetyl-CoA <=> CoA + 3-Oxo-OPC8-CoA (R07891, EC 2.3.1.16). Catalysed by acetyl-CoA acyltransferase: D781_0227, D781_3166.
3-Oxo-OPC6-CoA <=> OPC4-CoA. OPC4-CoA + Acetyl-CoA <=> CoA + 3-Oxo-OPC6-CoA (R07895, EC 2.3.1.16). Catalysed by acetyl-CoA acyltransferase: D781_0227, D781_3166.
3-Oxo-OPC4-CoA <=> (+)-7-Isojasmonic acid CoA. (+)-7-Isojasmonic acid CoA + Acetyl-CoA <=> CoA + 3-Oxo-OPC4-CoA (R07899, EC 2.3.1.16). Catalysed by acetyl-CoA acyltransferase: D781_0227, D781_3166.
2-Oxoglutarate <=> L-Glutamate. L-Glutamate + NADP+ + H2O <=> 2-Oxoglutarate + Ammonia + NADPH + H+ (R00248, EC 1.4.1.13, 1.4.1.3, 1.4.1.4). Catalysed by glutamate dehydrogenase (NAD(P)+): D781_1032; glutamate dehydrogenase (NADP+): D781_4386; glutamate synthase (NADPH) large chain: D781_4079; glutamate synthase (NADPH) small chain: D781_4080.
trans-Anhydromevalonate 5-phosphate <=> Isopentenyl phosphate. trans-Anhydromevalonate 5-phosphate <=> Isopentenyl phosphate + CO2 (R12895, EC 4.1.1.126). Catalysed by flavin prenyltransferase: D781_3124.
(5S,6S)-6-Amino-5-hydroxycyclohexa-1,3-diene-1-carboxylate <=> (1R,6S)-6-Amino-5-oxocyclohex-2-ene-1-carboxylate (R09707, EC 5.3.3.17). Catalysed by trans-2,3-dihydro-3-hydroxyanthranilate isomerase: D781_2303.
5-Oxopentanoate <=> Glutarate. 5-Oxopentanoate + NAD+ + H2O <=> Glutarate + NADH + H+ (R02401, EC 1.2.1.20). Catalysed by succinate-semialdehyde dehydrogenase / glutarate-semialdehyde dehydrogenase: D781_2242, D781_4033.
(S)-2-Hydroxyglutarate <=> 2-Oxoglutarate. (S)-2-Hydroxyglutarate + Quinone <=> 2-Oxoglutarate + Hydroquinone (R12217, EC 1.1.5.13). Catalysed by (S)-2-hydroxyglutarate dehydrogenase: D781_1472.
L-Lysine <=> D-Lysine (R00460, EC 5.1.1.10). Catalysed by amino-acid racemase: D781_3190; amino-acid racemase: D781_4025.
Delta1-Piperideine-2-carboxylate <=> L-Pipecolate. L-Pipecolate + NADP+ <=> Delta1-Piperideine-2-carboxylate + NADPH + H+ (R02203, EC 1.5.1.21). Catalysed by delta1-piperideine-2-carboxylate reductase: D781_1745.
2-Oxoadipate <=> (R)-2-Hydroxyglutarate. 2-Oxoadipate + Oxygen <=> (R)-2-Hydroxyglutarate + CO2 (R13011, EC 1.13.11.93). Catalysed by 2-oxoadipate dioxygenase/decarboxylase: D781_1620.
(R)-2-Hydroxyglutarate <=> 2-Oxoglutarate (R13036, EC 1.1.-.-). Catalysed by (R)-2-hydroxyglutarate dehydrogenase: D781_2026.
Hydroxypyruvate <=> D-Glycerate. D-Glycerate + NAD+ <=> Hydroxypyruvate + NADH + H+ (R01388, EC 1.1.1.81). Catalysed by glyoxylate/hydroxypyruvate/2-ketogluconate reductase: D781_0014; glyoxylate/hydroxypyruvate reductase: D781_2547.
D-Glycerate <=> 2-Phospho-D-glycerate. D-Glycerate + ATP <=> 2-Phospho-D-glycerate + ADP (R08572, EC 2.7.1.165). Catalysed by glycerate 2-kinase: D781_0750, D781_1065.
2-Phosphoglycolate <=> Glycolate. 2-Phosphoglycolate + H2O <=> Glycolate + Orthophosphate (R01334, EC 3.1.3.18). Catalysed by phosphoglycolate phosphatase: D781_4320.
Hydroxypyruvate <=> D-Glycerate. D-Glycerate + NADP+ <=> Hydroxypyruvate + NADPH + H+ (R01392, EC 1.1.1.79, 1.1.1.81). Catalysed by glyoxylate/hydroxypyruvate/2-ketogluconate reductase: D781_0014; glyoxylate/hydroxypyruvate reductase: D781_2547.
Uridine <=> alpha-D-Ribose 1-phosphate. Uridine + Orthophosphate <=> Uracil + alpha-D-Ribose 1-phosphate (R01876, EC 2.4.2.2, 2.4.2.3). Catalysed by uridine phosphorylase: D781_0210, D781_0950; purine/pyrimidine-nucleoside phosphorylase: D781_0959.
D-Xylulose <=> D-Xylulose 5-phosphate. ATP + D-Xylulose <=> ADP + D-Xylulose 5-phosphate (R01639, EC 2.7.1.17). Catalysed by xylulokinase: D781_0054, D781_0881.
Cob(II)yrinate a,c diamide <=> Adenosyl cobyrinate a,c diamide. 2 ATP + 2 Cob(II)yrinate a,c diamide + [Reduced NADPH---hemoprotein reductase] <=> 2 Triphosphate + 2 Adenosyl cobyrinate a,c diamide + [Oxidized NADPH---hemoprotein reductase] (R12184, EC 2.5.1.17). Catalysed by cob(I)alamin adenosyltransferase: D781_2411.
trans-Cinnamate <=> cis-3-(3-Carboxyethenyl)-3,5-cyclohexadiene-1,2-diol. trans-Cinnamate + Oxygen + NADH + H+ <=> cis-3-(3-Carboxyethenyl)-3,5-cyclohexadiene-1,2-diol + NAD+ (R06783, EC 1.14.12.19). Catalysed by 3-phenylpropionate/trans-cinnamate dioxygenase ferredoxin reductase component: D781_3684.
4-Methylbenzyl alcohol <=> p-Tolualdehyde. 4-Methylbenzyl alcohol + NAD+ <=> p-Tolualdehyde + NADH + H+ (R05282, EC 1.1.1.90). Catalysed by aryl-alcohol dehydrogenase: D781_1343.
2-Methylbenzyl alcohol <=> 2-Methylbenzaldehyde. 2-Methylbenzyl alcohol + NAD+ <=> 2-Methylbenzaldehyde + NADH + H+ (R05348, EC 1.1.1.90). Catalysed by aryl-alcohol dehydrogenase: D781_1343.
3-Methylbenzyl alcohol <=> 3-Methylbenzaldehyde. 3-Methylbenzyl alcohol + NAD+ <=> 3-Methylbenzaldehyde + NADH + H+ (R05347, EC 1.1.1.90). Catalysed by aryl-alcohol dehydrogenase: D781_1343.
Tetracycline <=> Chlortetracycline. Tetracycline + FADH2 + Cl- + Oxygen + H+ <=> Chlortetracycline + FAD + 2 H2O (R11478, EC 1.14.19.49). Catalysed by tetracycline 7-halogenase / FADH2 O2-dependent halogenase: D781_2599.
3,4-Dihydroxy-L-phenylalanine <=> 4,5-seco-Dopa. 3,4-Dihydroxy-L-phenylalanine + Oxygen <=> 4,5-seco-Dopa (R08836, EC 1.13.11.-). Catalysed by 4,5-DOPA dioxygenase extradiol: D781_4006.
Coproporphyrin III <=> Fe-coproporphyrin III. Fe-coproporphyrin III + 2 H+ <=> Coproporphyrin III + Fe2+ (R11329, EC 4.99.1.9). Catalysed by protoporphyrin/coproporphyrin ferrochelatase: D781_1066.
L-Tryptophan <=> L-Formylkynurenine. L-Tryptophan + Oxygen <=> L-Formylkynurenine (R00678, EC 1.13.11.11). Catalysed by tryptophan 2,3-dioxygenase: D781_2821.
L-Leucine <=> 4-Methyl-2-oxopentanoate. L-Leucine + 2-Oxoglutarate <=> 4-Methyl-2-oxopentanoate + L-Glutamate (R01090, EC 2.6.1.42). Catalysed by branched-chain amino acid aminotransferase: D781_4416.
D-Fructose 6-phosphate <=> D-Mannose 6-phosphate. D-Mannose 6-phosphate <=> D-Fructose 6-phosphate (R00772, EC 5.3.1.8). Catalysed by mannose-6-phosphate isomerase: D781_2371.
Oxaloacetate <=> L-Aspartate. L-Aspartate + 2-Oxoglutarate <=> Oxaloacetate + L-Glutamate (R00355, EC 2.6.1.1). Catalysed by aspartate aminotransferase: D781_1635.
Pyruvate <=> L-Alanine. L-Alanine + 2-Oxoglutarate <=> Pyruvate + L-Glutamate (R00258, EC 2.6.1.2). Catalysed by alanine-synthesizing transaminase: D781_3100.
N-Acetyl-L-citrulline <=> L-Citrulline. N-Acetyl-L-citrulline + H2O <=> Acetate + L-Citrulline (R09107, EC 3.5.1.16). Catalysed by acetylornithine deacetylase: D781_0530, D781_4447.
Anthraniloyl-CoA <=> 2-Methylquinolin-4-ol. Anthraniloyl-CoA + 2 Malonyl-CoA <=> 2-Methylquinolin-4-ol + 3 CO2 + 3 CoA (R12049, EC 2.3.1.-). Catalysed by acyl carrier protein: D781_0856, D781_0857, D781_1817, D781_2223, D781_2340, D781_3607.
Indoleglycerol phosphate <=> Indole. Indoleglycerol phosphate <=> Indole + D-Glyceraldehyde 3-phosphate (R02340, EC 4.2.1.20). Catalysed by tryptophan synthase alpha chain: D781_2422; tryptophan synthase beta chain: D781_2421.
Acetate <=> Acetyl-CoA. ATP + Acetate + CoA <=> AMP + Diphosphate + Acetyl-CoA (R00235, EC 6.2.1.1). Catalysed by acetyl-CoA synthetase: D781_0280.
L-Gulonate <=> L-Gulono-1,4-lactone. L-Gulono-1,4-lactone + H2O <=> L-Gulonate (R02933, EC 3.1.1.17). Catalysed by gluconolactonase: D781_1530.
5,10-Methylenetetrahydrofolate <=> 5-Methyltetrahydrofolate. 5-Methyltetrahydrofolate + NAD+ <=> 5,10-Methylenetetrahydrofolate + NADH + H+ (R07168, EC 1.5.1.54). Catalysed by methylenetetrahydrofolate reductase (NADH): D781_4452.
L-4-Hydroxyphenylglycine + L-Arginine + L-Serine <=> Nocardicin G. 5 ATP + 3 L-4-Hydroxyphenylglycine + L-Arginine + L-Serine + H2O <=> 5 AMP + 5 Diphosphate + Nocardicin G + L-4-Hydroxyphenylglycyl-L-arginine (R10880). Catalysed by MbtH protein: D781_0298, D781_2011, D781_3214.
L-Lysine <=> Cadaverine. L-Lysine <=> Cadaverine + CO2 (R00462, EC 4.1.1.18). Catalysed by lysine decarboxylase: D781_3508.
Thiamin monophosphate <=> Thiamine. Thiamin monophosphate + H2O <=> Thiamine + Orthophosphate (R02135, EC 3.1.3.100). Catalysed by ribosome biogenesis GTPase / thiamine phosphate phosphatase: D781_0323.
Nicotinate <=> 6-Hydroxynicotinate. Nicotinate + H2O + 2 Ferricytochrome <=> 6-Hydroxynicotinate + 2 Ferrocytochrome + 2 H+ (R09473, EC 1.17.2.1). Catalysed by nicotinate dehydrogenase subunit A: D781_1723; nicotinate dehydrogenase subunit B: D781_1722.
L-Threonine <=> 2-Oxobutanoate. L-Threonine <=> 2-Oxobutanoate + Ammonia (R00996, EC 4.3.1.19). Catalysed by threonine dehydratase: D781_0007, D781_2285, D781_4414.
(Gal)1 (GlcNAc)2 (S)1 <=> (Gal)1 (GlcNAc)1 (S)1. G13074 + H2O <=> G01391 + N-Acetyl-D-glucosamine (R07809, EC 3.2.1.52). Catalysed by hexosaminidase: D781_0456, D781_1157.
(Gal)1 (GlcNAc)2 (S)2 <=> (Gal)1 (GlcNAc)1 (S)1. G13073 + H2O <=> G01391 + N-Acetyl-D-glucosamine 6-sulfate (R07810, EC 3.2.1.52). Catalysed by hexosaminidase: D781_0456, D781_1157.
7,8-Dihydroneopterin 3'-triphosphate <=> 6-Pyruvoyltetrahydropterin. 7,8-Dihydroneopterin 3'-triphosphate <=> 6-Pyruvoyltetrahydropterin + Triphosphate (R04286, EC 4.2.3.12). Catalysed by 6-pyruvoyltetrahydropterin/6-carboxytetrahydropterin synthase: D781_0765.
N-Acetyl-D-mannosamine <=> N-Acetyl-D-mannosamine 6-phosphate. ATP + N-Acetyl-D-mannosamine <=> ADP + N-Acetyl-D-mannosamine 6-phosphate (R02705, EC 2.7.1.60). Catalysed by N-acylmannosamine kinase: D781_4081.
Ammonia <=> L-Glutamine. ATP + L-Glutamate + Ammonia <=> ADP + Orthophosphate + L-Glutamine (R00253, EC 6.3.1.2). Catalysed by glutamine synthetase: D781_4543.
(2R)-3-Sulfolactate <=> 3-Sulfopyruvate. (2R)-3-Sulfolactate + NAD+ <=> 3-Sulfopyruvate + NADH + H+ (R07136, EC 1.1.1.37). Catalysed by malate dehydrogenase: D781_0371.
3-Oxopropanoate <=> Acetyl-CoA. 3-Oxopropanoate + CoA + NAD+ <=> Acetyl-CoA + CO2 + NADH + H+ (R00705, EC 1.2.1.18, 1.2.1.27). Catalysed by malonate-semialdehyde dehydrogenase (acetylating) / methylmalonate-semialdehyde dehydrogenase: D781_4375.
3-Oxopropanoate <=> Acetyl-CoA. 3-Oxopropanoate + CoA + NADP+ <=> Acetyl-CoA + CO2 + NADPH + H+ (R00706, EC 1.2.1.18). Catalysed by malonate-semialdehyde dehydrogenase (acetylating) / methylmalonate-semialdehyde dehydrogenase: D781_4375.
Reduced FMN <=> FMN. Reduced FMN + NAD+ <=> FMN + NADH + H+ (R05705, EC 1.5.1.36, 1.5.1.39, 1.5.1.41). Catalysed by flavin reductase (NADH): D781_0579; NAD(P)H-flavin reductase: D781_0225; FMN reductase [NAD(P)H]: D781_3978; flavin-dependent trigonelline monooxygenase, reductase component: D781_1304.
Ascorbate <=> L-Ascorbate 6-phosphate. Protein N(pi)-phospho-L-histidine + Ascorbate <=> Protein histidine + L-Ascorbate 6-phosphate (R07671, EC 2.7.1.194). Catalysed by ascorbate PTS system EIIA or EIIAB component: D781_3113; ascorbate PTS system EIIB component: D781_3112; ascorbate PTS system EIIC component: D781_3111.
L-Ribulose 5-phosphate <=> D-Xylulose 5-phosphate (R05850, EC 5.1.3.4). Catalysed by L-ribulose-5-phosphate 4-epimerase: D781_2393.
1-Dephospho-KDO2-lipid A <=> 1-PEtN-KDO2-lipid A. Phosphatidylethanolamine + 1-Dephospho-KDO2-lipid A <=> Diacylglycerol + 1-PEtN-KDO2-lipid A (R12202, EC 2.7.8.43). Catalysed by lipid A ethanolaminephosphotransferase: D781_2067.
8-Amino-7-(carboxyamino)nonanoate <=> Dethiobiotin. 8-Amino-7-(carboxyamino)nonanoate + ATP <=> Dethiobiotin + ADP + Orthophosphate (R12934, EC 6.3.3.3). Catalysed by dethiobiotin synthetase: D781_1240, D781_2365.
Decaprenol phosphate + UDP-N-acetyl-D-glucosamine <=> GlcNAc-pyrophosphoryldecaprenol. UDP-N-acetyl-D-glucosamine + Decaprenol phosphate <=> UMP + GlcNAc-pyrophosphoryldecaprenol (R12075, EC 2.7.8.35). Catalysed by UDP-GlcNAc:undecaprenyl-phosphate/decaprenyl-phosphate GlcNAc-1-phosphate transferase: D781_0131, D781_2682.
1D-myo-Inositol 3-phosphate <=> myo-Inositol. 1D-myo-Inositol 3-phosphate + H2O <=> myo-Inositol + Orthophosphate (R01187, EC 3.1.3.25). Catalysed by myo-inositol-1(or 4)-monophosphatase: D781_3378, D781_4603.
Serotonin <=> N-Acetylserotonin. Acetyl-CoA + Serotonin <=> CoA + N-Acetylserotonin (R02911, EC 2.3.1.87). Catalysed by aralkylamine N-acetyltransferase: D781_3274.
6-Phospho-D-gluconate <=> 2-Dehydro-3-deoxy-6-phospho-D-gluconate. 6-Phospho-D-gluconate <=> 2-Dehydro-3-deoxy-6-phospho-D-gluconate + H2O (R02036, EC 4.2.1.12). Catalysed by phosphogluconate dehydratase: D781_4216.
(S)-Malate <=> Pyruvate + CO2. (S)-Malate + NADP+ <=> Pyruvate + CO2 + NADPH + H+ (R00216, EC 1.1.1.40). Catalysed by malate dehydrogenase (oxaloacetate-decarboxylating)(NADP+): D781_3250.
sn-Glycerol 3-phosphate <=> 1-Acyl-sn-glycerol 3-phosphate. sn-Glycerol 3-phosphate + Acyl-CoA <=> 1-Acyl-sn-glycerol 3-phosphate + CoA (R00851, EC 2.3.1.15). Catalysed by glycerol-3-phosphate O-acyltransferase: D781_4194.
1-Acyl-sn-glycerol 3-phosphate <=> Phosphatidate. Phosphatidate + CoA <=> 1-Acyl-sn-glycerol 3-phosphate + Acyl-CoA (R02241, EC 2.3.1.51). Catalysed by 1-acyl-sn-glycerol-3-phosphate acyltransferase: D781_3988.
(S)-1-Pyrroline-5-carboxylate <=> L-Proline. L-Proline + NAD+ <=> (S)-1-Pyrroline-5-carboxylate + NADH + H+ (R01248, EC 1.5.1.2). Catalysed by pyrroline-5-carboxylate reductase: D781_3772.
1,6-Anhydro-N-acetyl-beta-muramate <=> N-Acetylmuramic acid 6-phosphate. ATP + 1,6-Anhydro-N-acetyl-beta-muramate + H2O <=> ADP + N-Acetylmuramic acid 6-phosphate (R12755, EC 2.7.1.170). Catalysed by anhydro-N-acetylmuramic acid kinase: D781_2079.
Prephenate <=> L-Arogenate. Oxaloacetate + L-Arogenate <=> L-Aspartate + Prephenate (R01731, EC 2.6.1.57). Catalysed by aromatic-amino-acid transaminase: D781_4179.
Benzyl alcohol <=> Benzaldehyde. Benzyl alcohol + NAD+ <=> Benzaldehyde + NADH + H+ (R01763, EC 1.1.1.90). Catalysed by aryl-alcohol dehydrogenase: D781_1343.
L-Ornithine <=> D-Ornithine (R00672, EC 5.1.1.10). Catalysed by amino-acid racemase: D781_3190; amino-acid racemase: D781_4025.
L-Arogenate <=> L-Phenylalanine. L-Arogenate <=> L-Phenylalanine + H2O + CO2 (R00691, EC 4.2.1.51, 4.2.1.91). Catalysed by cyclohexadienyl dehydratase: D781_4181; chorismate mutase / prephenate dehydratase: D781_0841.
N-Acetyl-D-glucosamine <=> N-Acetyl-D-glucosamine 6-phosphate. ATP + N-Acetyl-D-glucosamine <=> ADP + N-Acetyl-D-glucosamine 6-phosphate (R01201, EC 2.7.1.59). Catalysed by N-acetylglucosamine kinase: D781_1848.
L-Ornithine <=> Putrescine. L-Ornithine <=> Putrescine + CO2 (R00670, EC 4.1.1.17). Catalysed by ornithine decarboxylase: D781_3786.
Nitrite <=> Ammonia. Ammonia + 3 NADP+ + 2 H2O <=> Nitrite + 3 NADPH + 3 H+ (R00789, EC 1.7.1.4). Catalysed by nitrite reductase [NAD(P)H]: D781_2692.
UDP-glucuronate <=> UDP-D-galacturonate (R01385, EC 5.1.3.6). Catalysed by UDP-glucuronate 4-epimerase: D781_2450.
Hexadecanoic acid <=> Palmitoyl-CoA. ATP + Hexadecanoic acid + CoA <=> AMP + Palmitoyl-CoA + Diphosphate (R01280, EC 6.2.1.3). Catalysed by long-chain-fatty-acid---CoA ligase: D781_0702, D781_2503.
